# Taurine and hypotaurine metabolism - Marinobacter sp. CA1
KEGG pathway maca00430
Organism: Marinobacter sp. CA1 (Prokaryotes > Bacteria > other Gammaproteobacteria > Marinobacter)
Projected from a reference pathway through KEGG orthologs, so not all of it need apply to this organism.
Only part of this genome's gene assignments is listed here.
Class: Metabolism > Metabolism of other amino acids

[Reactions]
* Acetyl-CoA <=> Acetyl phosphate. Acetyl-CoA + Orthophosphate <=> CoA + Acetyl phosphate (R00230, EC 2.3.1.8). Catalysed by phosphate acetyltransferase: pta (J2887_12140).
* L-Cysteate => Taurine. L-Cysteate <=> Taurine + CO2 (R01682, EC 4.1.1.15). Catalysed by glutamate decarboxylase: panP (J2887_01950).
* Taurine => 5-L-Glutamyl-taurine. (5-L-Glutamyl)-peptide + Taurine <=> Peptide + 5-L-Glutamyl-taurine (R01687, EC 2.3.2.2). Catalysed by gamma-glutamyltranspeptidase / glutathione hydrolase: ggt (J2887_12425).
* L-Alanine <=> Pyruvate. L-Alanine + NAD+ + H2O <=> Pyruvate + Ammonia + NADH + H+ (R00396, EC 1.4.1.1). Catalysed by alanine dehydrogenase: ald (J2887_01620).
* 3-Sulfino-L-alanine => Hypotaurine. 3-Sulfino-L-alanine <=> Hypotaurine + CO2 (R02466, EC 4.1.1.15). Catalysed by glutamate decarboxylase: panP.

[Modules complete in this genome]
* Phosphate acetyltransferase-acetate kinase pathway, acetyl-CoA => acetate (M00579)
